Model Exported from COBRA Toolbox (emilpaulitz/PCM): Calvin-Benson cycle
Organism: Arabidopsis thaliana
20 reactions and 33 genes.

1. (S)-Malate:NADP+ oxidoreductase(oxaloacetate-decarboxylating) (R00216), EC 1.1.1.40
   Nicotinamide adenine dinucleotide phosphate + Malate -> Nicotinamide adenine dinucleotide phosphate - reduced + CO2, carbon dioxide + Pyruvate  (chloroplast)
   Genes: lcl_SMMG02000004.1_prot_KAA3477518.1_1104

2. L-alanine:2-oxoglutarate aminotransferase (R00258), EC 2.6.1.2
   alpha-Ketoglutarate, 2-Oxoglutarate + L-Alanine <-> Pyruvate + Glutamate  (chloroplast)
   Genes: lcl_SMMG02000002.1_prot_KAA3485704.1_1286 or lcl_SMMG02000003.1_prot_KAA3479162.1_526

3. L-Aspartate:2-oxoglutarate aminotransferase (R00355), EC 2.6.1.1
   alpha-Ketoglutarate, 2-Oxoglutarate + Aspartate <-> Glutamate + Oxaloacetate  (chloroplast)
   Genes: EPI10_009991 or lcl_SMMG02000004.1_prot_KAA3477713.1_906

4. (S)-malate:NADP+ oxidoreductase (R00343), EC 1.1.1.82
   Nicotinamide adenine dinucleotide phosphate + Malate <-> Nicotinamide adenine dinucleotide phosphate - reduced + Oxaloacetate + H+, proton  (chloroplast)
   Genes: EPI10_008866

5. phosphate:oxaloacetate carboxy-lyase (adding phosphate;phosphoenolpyruvate-forming) (R00345), EC 4.1.1.31
   Orthophosphate + Oxaloacetate + H+, proton -> H2O, water + CO2, carbon dioxide + Phosphoenolpyruvate  (chloroplast)
   Note: Imported from aragem model, gpr from Uniprot

6. D-Fructose-1,6-bisphosphate 1-phosphohydrolase (R00762), EC 3.1.3.11
   H2O, water + Fructose 1,6-bisphosphate -> Orthophosphate + 2 H+, proton + D-Fructose 6-phosphate  (chloroplast)
   Genes: EPI10_008117 or EPI10_022427 or lcl_SMMG02000005.1_prot_KAA3471911.1_4368

7. D-glyceraldehyde-3-phosphate:NAD+ oxidoreductase (phosphorylating) (R01061), EC 1.2.1.12, 1.2.1.59
   Nicotinamide adenine dinucleotide + Orthophosphate + Glyceraldehyde 3-phosphate <-> Nicotinamide adenine dinucleotide - reduced + H+, proton + 3-Phospho-D-glyceroyl phosphate  (chloroplast)
   Genes: lcl_SMMG02000005.1_prot_KAA3476108.1_3989

8. D-glyceraldehyde-3-phosphate:NADP+ oxidoreductase (phosphorylating) (R01063), EC 1.2.1.13, 1.2.1.59
   Nicotinamide adenine dinucleotide phosphate - reduced + H+, proton + 3-Phospho-D-glyceroyl phosphate -> Nicotinamide adenine dinucleotide phosphate + Orthophosphate + Glyceraldehyde 3-phosphate  (chloroplast)
   Genes: (lcl_SMMG02000010.1_prot_KAA3459483.1_4 and lcl_SMMG02000007.1_prot_KAA3467179.1_983) or (lcl_SMMG02000007.1_prot_KAA3467179.1_983 and lcl_SMMG02000010.1_prot_KAA3459483.1_4)

9. D-glyceraldehyde-3-phosphate aldose-ketose-isomerase (R01015), EC 5.3.1.1
   Glyceraldehyde 3-phosphate <-> Dihydroxyacetone phosphate  (chloroplast)
   Genes: EPI10_000791 or lcl_SMMG02000007.1_prot_KAA3465645.1_2533

10. D-fructose-1,6-bisphosphate D-glyceraldehyde-3-phosphate-lyase (glycerone-phosphate-forming) (R01068), EC 4.1.2.13
   Fructose 1,6-bisphosphate <-> 4 H+, proton + Dihydroxyacetone phosphate + Glyceraldehyde 3-phosphate  (chloroplast)
   Genes: EPI10_009288 or EPI10_027717 or lcl_SMMG02000009.1_prot_KAA3461116.1_1588 or lcl_SMMG02000013.1_prot_KAA3453229.1_368

11. D-Fructose 6-phosphate:D-glyceraldehyde-3-phosphate glycolaldehyde transferase (R01067), EC 2.2.1.1
   D-Fructose 6-phosphate + Glyceraldehyde 3-phosphate <-> 2 H+, proton + Xylulose 5-phosphate + Erythrose 4-phosphate  (chloroplast)
   Genes: EPI10_025550 or lcl_SMMG02000005.1_prot_KAA3475360.1_769

12. D-xylulose-5-phosphate:thiamin diphosphate glycolaldehydetransferase; (R06861), EC 2.2.1.1
   ThPP, Thiamine pyrophosphate + 2 H+, proton + Xylulose 5-phosphate <-> Glyceraldehyde 3-phosphate + alpha,beta-Dihydroxyethyl-TPP  (chloroplast)
   Genes: EPI10_025550 or lcl_SMMG02000005.1_prot_KAA3475360.1_769

13. D-sedoheptulose-7-phosphate:thiamin diphosphate glycolaldehydetransferase (R06863), EC 2.2.1.1
   ThPP, Thiamine pyrophosphate + 2 H+, proton + Sedoheptulose 7-phosphate <-> D-Ribose 5-phosphate + alpha,beta-Dihydroxyethyl-TPP  (chloroplast)
   Genes: EPI10_025550 or lcl_SMMG02000005.1_prot_KAA3475360.1_769

14. D-ribose-5-phosphate aldose-ketose-isomerase (R01056), EC 5.3.1.6
   D-Ribose 5-phosphate <-> Ribulose 5-phosphate  (chloroplast)

15. Ru5P kinase (Ru5PK_h), EC 2.7.1.19
   Adenosine 5-triphosphate + Ribulose 5-phosphate -> Adenosine 5-diphosphate + H+, proton + Ribulose 1,5-bisphosphate  (chloroplast)
   Genes: EPI10_003153 or EPI10_027027 or lcl_SMMG02000009.1_prot_KAA3460352.1_776 or lcl_SMMG02000011.1_prot_KAA3456332.1_1415

16. ATP:3-phospho-D-glycerate 1-phosphotransferase (R01512), EC 2.7.2.3
   Adenosine 5-triphosphate + 3-Phosphoglycerate <-> Adenosine 5-diphosphate + 3-Phospho-D-glyceroyl phosphate  (chloroplast)
   Genes: EPI10_002293 or lcl_SMMG02000007.1_prot_KAA3467268.1_894 or lcl_SMMG02000007.1_prot_KAA3467269.1_893

17. RuBisCO (RBC_h), EC 4.1.1.39
   H2O, water + CO2, carbon dioxide + Ribulose 1,5-bisphosphate -> 2 H+, proton + 2 3-Phosphoglycerate + rubisco carboxylation/oxygenation constraint  (chloroplast)
   Genes: (rbcL_GeneID:30863238_ribulose and (lcl_SMMG02000005.1_prot_KAA3474601.1_1588 or lcl_SMMG02000005.1_prot_KAA3474602.1_1587)) or (rbcL_GeneID:30863238_ribulose and RBCS3B [At5g38410]) or (rbcL_GeneID:30863238_ribulose and (lcl_SMMG02000005.1_prot_KAA3474601.1_1588 or lcl_SMMG02000005.1_prot_KAA3474602.1_1587)) or (rbcL_GeneID:30863238_ribulose and (lcl_SMMG02000005.1_prot_KAA3474601.1_1588 or lcl_SMMG02000005.1_prot_KAA3474602.1_1587 or lcl_SMMG02000010.1_prot_KAA3459103.1_431))

18. sedoheptulose 1,7-bisphosphate D-glyceraldehyde-3-phosphate-lyase (R01829), EC 4.1.2.13
   Sedoheptulose 1,7-bisphosphate <-> Dihydroxyacetone phosphate + Erythrose 4-phosphate  (chloroplast)
   Genes: EPI10_009288 or EPI10_027717 or lcl_SMMG02000009.1_prot_KAA3461116.1_1588 or lcl_SMMG02000013.1_prot_KAA3453229.1_368

19. Sedoheptulose 1,7-bisphosphate 1-phosphohydrolase (R01845), EC 3.1.3.11, 3.1.3.37
   H2O, water + Sedoheptulose 1,7-bisphosphate -> Orthophosphate + Sedoheptulose 7-phosphate  (chloroplast)
   Genes: lcl_SMMG02000003.1_prot_KAA3481931.1_3346

20. (S)-malate:NAD+ oxidoreductase (decarboxylating) (R00214), EC 1.1.1.38, 1.1.1.39
   Nicotinamide adenine dinucleotide + Malate -> Nicotinamide adenine dinucleotide - reduced + CO2, carbon dioxide + Pyruvate  (chloroplast)
   Note: Imported from aragem model, gpr from Uniprot

Genes: lcl_SMMG02000004.1_prot_KAA3477518.1_1104, lcl_SMMG02000002.1_prot_KAA3485704.1_1286, lcl_SMMG02000003.1_prot_KAA3479162.1_526, EPI10_008866, EPI10_009991, lcl_SMMG02000004.1_prot_KAA3477713.1_906, EPI10_008117, EPI10_022427, lcl_SMMG02000005.1_prot_KAA3471911.1_4368, EPI10_000791, lcl_SMMG02000007.1_prot_KAA3465645.1_2533, lcl_SMMG02000005.1_prot_KAA3476108.1_3989, lcl_SMMG02000010.1_prot_KAA3459483.1_4, lcl_SMMG02000007.1_prot_KAA3467179.1_983, EPI10_025550, lcl_SMMG02000005.1_prot_KAA3475360.1_769, EPI10_009288, EPI10_027717, lcl_SMMG02000009.1_prot_KAA3461116.1_1588, lcl_SMMG02000013.1_prot_KAA3453229.1_368, EPI10_002293, lcl_SMMG02000007.1_prot_KAA3467268.1_894, lcl_SMMG02000007.1_prot_KAA3467269.1_893, lcl_SMMG02000003.1_prot_KAA3481931.1_3346, rbcL_GeneID:30863238_ribulose, lcl_SMMG02000005.1_prot_KAA3474601.1_1588, lcl_SMMG02000005.1_prot_KAA3474602.1_1587, RBCS3B, lcl_SMMG02000010.1_prot_KAA3459103.1_431, EPI10_003153, EPI10_027027, lcl_SMMG02000009.1_prot_KAA3460352.1_776, lcl_SMMG02000011.1_prot_KAA3456332.1_1415